One subsystem of Escherichia_coli_K12_SEED_model (yw595/SEED), a genome-scale metabolic model of Escherichia coli K-12: 4 reactions and 2 genes.

reaction | equation | compartment | EC | gene rule | PMID
ATP:cobinamide Cobeta-adenosyltransferase | ATP + Cobinamide ⇌ Triphosphate + Adenosyl cobinamide | cytosol | 2.5.1.17 | peg.1257 | -
cob(I)alamin adenosyltransferase | ATP + Cbl ⇌ Calomide + Triphosphate | cytosol | 2.5.1.17 | peg.1257 | -
Adenosyl cobinamide kinase | ATP + Adenosyl cobinamide ⇌ ADP + H+ + Adenosyl cobinamide phosphate | cytosol | 2.7.1.156 | peg.1967 | -
rxn04413 | GTP + Adenosyl cobinamide ⇌ GDP + H+ + Adenosyl cobinamide phosphate | cytosol | 2.7.1.156 | peg.1967 | -

Genes: peg.1967, peg.1257

Subsystem: Coenzyme B12 biosynthesis